Cardiolipin Biosynthesis CL(i-12:0/i-21:0/i-13:0/a-21:0)[rac] (SMP0484517)

Organism: Homo sapiens
Category: Metabolite Pathway / Metabolic

Summary:
Cardiolipin (CL) is an important component of the inner mitochondrial membrane where it constitutes about 20% of the total lipid composition. It is essential for the optimal function of numerous enzymes that are involved in mitochondrial energy metabolism (Wikipedia). Cardiolipin biosynthesis occurs mainly in the mitochondria, but there also exists an alternative synthesis route for CDP-diacylglycerol that takes place in the endoplasmic reticulum. This second route may supplement this pathway. All membrane-localized enzymes are coloured dark green in the image. First, dihydroxyacetone phosphate (or glycerone phosphate) from glycolysis is used by the cytosolic enzyme glycerol-3-phosphate dehydrogenase [NAD(+)] to synthesize sn-glycerol 3-phosphate. Second, the mitochondrial outer membrane enzyme glycerol-3-phosphate acyltransferase esterifies an acyl-group to the sn-1 position of sn-glycerol 3-phosphate to form 1-acyl-sn-glycerol 3-phosphate (lysophosphatidic acid or LPA). Third, the enzyme 1-acyl-sn-glycerol-3-phosphate acyltransferase converts LPA into phosphatidic acid (PA or 1,2-diacyl-sn-glycerol 3-phosphate) by esterifying an acyl-group to the sn-2 position of the glycerol backbone. PA is then transferred to the inner mitochondrial membrane to continue cardiolipin synthesis. Fourth, magnesium-dependent phosphatidate cytidylyltransferase catalyzes the conversion of PA into CDP-diacylglycerol. Fifth, CDP-diacylglycerol--glycerol-3-phosphate 3-phosphatidyltransferase synthesizes phosphatidylglycerophosphate (PGP). Sixth, phosphatidylglycerophosphatase and protein-tyrosine phosphatase dephosphorylates PGP to form phosphatidylglycerol (PG). Last, cardiolipin synthase catalyzes the synthesis of cardiolipin by transferring a phosphatidyl group from a second CDP-diacylglycerol to PG. It requires a divalent metal cation cofactor.

Reactions among these elements:
1. Dihydroxyacetone phosphate + NADH => Glycerol 3-phosphate + NAD; enzyme: Glycerol-3-phosphate dehydrogenase [NAD(+)], cytoplasmic (GPD1)
2. Isododecanoyl-CoA + Glycerol 3-phosphate => Coenzyme A + LysoPA(i-12:0/0:0); enzyme: Glycerol-3-phosphate acyltransferase (GPAM)
3. LysoPA(i-12:0/0:0) + Isoheneicosanoyl-CoA => PA(i-12:0/i-21:0) + Coenzyme A; enzyme: 1-Acyl-sn-glycerol-3-phosphate acyltransferase epsilon (AGPAT5)
4. Cytidine triphosphate + PA(i-12:0/i-21:0) => Pyrophosphate + CDP-DG(i-12:0/i-21:0); enzyme: Phosphatidate cytidylyltransferase 2 (CDS2)
5. CDP-DG(i-12:0/i-21:0) + Glycerol 3-phosphate => PGP(i-12:0/i-21:0) + Cytidine monophosphate; enzyme: CDP-diacylglycerol--glycerol-3-phosphate 3-phosphatidyltransferase, mitochondrial (PGS1)

Proteins:
Glycerol-3-phosphate dehydrogenase [NAD(+)], cytoplasmic (GPD1, P21695); 1-Acyl-sn-glycerol-3-phosphate acyltransferase epsilon (AGPAT5, Q9NUQ2); Phosphatidate cytidylyltransferase 2 (CDS2, O95674); CDP-diacylglycerol--glycerol-3-phosphate 3-phosphatidyltransferase, mitochondrial (PGS1, Q32NB8); Phosphatidylglycerophosphatase and protein-tyrosine phosphatase 1 (PTPMT1, Q8WUK0); Cardiolipin synthase (CRLS1, Q9UJA2); Glycerol-3-phosphate acyltransferase

Genes in the diagram:
GPAM

Metabolites:
CDP-DG(i-12:0/i-21:0); CDP-DG(i-13:0/a-21:0); Coenzyme A; Cytidine monophosphate; Cytidine triphosphate; Dihydroxyacetone phosphate; Glycerol 3-phosphate; Hydrogen Ion; Isododecanoyl-CoA; Isoheneicosanoyl-CoA; LysoPA(i-12:0/0:0); NAD; NADH; PA(i-12:0/i-21:0); PG(16:0/16:0); PGP(i-12:0/i-21:0); Phosphate; Pyrophosphate; Water

References:
PMID 16678169, PMID 21173190, PMID 22409430, PMID 18238778, PMID 24549054, PMID 7772607, PMID 14702039, PMID 17974005